Fatty acid elongation in Fusobacterium animalis 7_1
Subsystem of KBase model GCF_000158275.2, a genome-scale metabolic model of Fusobacterium animalis 7_1. It holds 12 reactions and 2 genes.
The model file names no subsystems; reactions are grouped by the subsystem or pathway that their identifiers have in BiGG, VMH, KEGG or MetaCyc, so a group may be only a fragment of its pathway.

1. (S)-3-Hydroxyhexadecanoyl-CoA:NAD+ oxidoreductase (rxn03239_c0), EC 1.1.1.211, 1.1.1.35
   NAD + (S)-3-Hydroxyhexadecanoyl-CoA <-> NADH + H+ + 3-Oxopalmitoyl-CoA  (cytosol)
   Genes: FSDG_RS05580

2. myristoyl-CoA:acetylCoA C-myristoyltransferase (rxn02804_c0), EC 2.3.1.155, 2.3.1.16
   Acetyl-CoA + Myristoyl-CoA <-> CoA + 3-Oxopalmitoyl-CoA  (cytosol)
   Genes: FSDG_RS02595

3. Hexanoyl-CoA:acetyl-CoA C-acyltransferase (rxn03248_c0), EC 2.3.1.16
   Acetyl-CoA + Hexanoyl-CoA <-> CoA + 3-Oxooctanoyl-CoA  (cytosol)
   Genes: FSDG_RS02595

4. (S)-Hydroxyoctanoyl-CoA:NAD+ oxidoreductase (rxn03246_c0), EC 1.1.1.211, 1.1.1.35
   NAD + (S)-Hydroxyoctanoyl-CoA <-> NADH + H+ + 3-Oxooctanoyl-CoA  (cytosol)
   Genes: FSDG_RS05580

5. (S)-3-Hydroxytetradecanoyl-CoA:NAD+ oxidoreductase (rxn06777_c0), EC 1.1.1.211, 1.1.1.35
   NAD + (S)-3-Hydroxytetradecanoyl-CoA <-> NADH + H+ + 3-Oxotetradecanoyl-CoA  (cytosol)
   Genes: FSDG_RS05580

6. Lauroyl-CoA:acetyl-CoA C-acyltransferase (rxn06510_c0), EC 2.3.1.16
   Acetyl-CoA + Lauroyl-CoA <-> CoA + 3-Oxotetradecanoyl-CoA  (cytosol)
   Genes: FSDG_RS02595

7. (S)-Hydroxydecanoyl-CoA:NAD+ oxidoreductase (rxn03244_c0), EC 1.1.1.211, 1.1.1.35
   NAD + (S)-Hydroxydecanoyl-CoA <-> NADH + H+ + 3-Oxodecanoyl-CoA  (cytosol)
   Genes: FSDG_RS05580

8. Octanoyl-CoA:acetyl-CoA C-acyltransferase (rxn02680_c0), EC 2.3.1.16
   Acetyl-CoA + Octanoyl-CoA <-> CoA + 3-Oxodecanoyl-CoA  (cytosol)
   Genes: FSDG_RS02595

9. Decanoyl-CoA:acetyl-CoA C-acyltransferase (rxn03243_c0), EC 2.3.1.16
   Acetyl-CoA + Decanoyl-CoA <-> CoA + 3-Oxododecanoyl-CoA  (cytosol)
   Genes: FSDG_RS02595

10. (S)-3-Hydroxydodecanoyl-CoA:NAD+ oxidoreductase (rxn03242_c0), EC 1.1.1.211, 1.1.1.35
   NAD + (S)-3-Hydroxydodecanoyl-CoA <-> NADH + H+ + 3-Oxododecanoyl-CoA  (cytosol)
   Genes: FSDG_RS05580

11. (S)-Hydroxyhexanoyl-CoA:NAD+ oxidoreductase (rxn03249_c0), EC 1.1.1.211, 1.1.1.35
   NAD + (S)-Hydroxyhexanoyl-CoA <-> NADH + H+ + 3-Oxohexanoyl-CoA  (cytosol)
   Genes: FSDG_RS05580

12. butanoyl-CoA:acetyl-CoA C-butanoyltransferase (rxn00874_c0), EC 2.3.1.16, 2.3.1.9
   Acetyl-CoA + Butyryl-CoA <-> CoA + 3-Oxohexanoyl-CoA  (cytosol)
   Genes: FSDG_RS02595 or FSDG_RS02595

Genes: FSDG_RS05580, FSDG_RS02595